Path2Models BMID000000140434: Tyrosine metabolism
Organism: Pseudomonas fluorescens (strain SBW25)
33 reactions and 45 genes.
The model assigns no subsystems; reactions are grouped by the KEGG pathway of their KEGG reaction, so a group may be only a fragment of its pathway. Arrows are two-way because the pipeline did not curate directions.

1. Succinate-semialdehyde:NADP+ oxidoreductase, EC 1.2.1.16, 1.2.1.79
   2 H(+) + succinate(2-) + NADPH <=> 4-oxobutanoate + H2O + NADP(+)  (intracellular)
   Genes: PFLU1938 or PFLU4039 or MetaCyc_GBYM_5655_MONOMER or MetaCyc_GBYM_5656_MONOMER

2. 5-carboxymethyl-2-hydroxymuconic-semialdehyde:NADP+ oxidoreductase, EC 1.1.1.312, 1.2.1.45
   H(+) + H(+) + (3E)-5-oxopent-3-ene-1,2,5-tricarboxylate + NADPH <=> 5-Carboxymethyl-2-hydroxymuconic semialdehyde + H2O + NADP(+)  (intracellular)
   Genes: PFLU3271

3. 3,4-Dihydroxyphenylacetate:oxygen 2,3-oxidoreductase (decyclizing), EC 1.13.11.15
   H(+) + 5-Carboxymethyl-2-hydroxymuconic semialdehyde <=> dioxygen + (3,4-dihydroxyphenyl)acetate  (intracellular)
   Genes: PFLU3272 or MetaCyc_GBYM_2881_MONOMER

4. 3,4-Dihydroxyphenylacetaldehyde:NAD+ oxidoreductase, EC 1.2.1.29, 1.2.1.3, 1.2.1.5
   2 H(+) + NADH(2-) + (3,4-dihydroxyphenyl)acetate <=> 3,4-dihydroxyphenylacetaldehyde + H2O + NAD(+)  (intracellular)
   Genes: MetaCyc_GBYM_5424_MONOMER

5. 4-(2-Aminoethyl)-1,2-benzenediol:oxygen oxidoreductase(deaminating)(flavin-containing), EC 1.4.3.21, 1.4.3.4, 1.4.3.6, 1.4.9.2
   H2O + dopamine + dioxygen <=> 3,4-dihydroxyphenylacetaldehyde + NH4(+) + hydrogen peroxide  (intracellular)
   Genes: PFLU4065

6. L-Normetanephrine:oxygen oxidoreductase (deaminating) (copper-containing), EC 1.4.3.4
   H2O + dioxygen + L-Normetanephrine <=> NH4(+) + 3-methoxy-4-hydroxyphenylglycolaldehyde + hydrogen peroxide  (intracellular)
   Genes: PFLU4065

7. L-Metanephrine:oxygen oxidoreductase (deaminating) (flavin-containing), EC 1.4.3.4
   H(+) + H2O + dioxygen + Metanephrine <=> H(+) + 3-methoxy-4-hydroxyphenylglycolaldehyde + hydrogen peroxide + methylammonium  (intracellular)
   Genes: PFLU4065

8. 3-Methoxy-4-hydroxyphenylglycolaldehyde:NAD+ oxidoreductase, EC 1.2.1.3, 1.2.1.5
   2 H(+) + NADH(2-) + vanillylmandelate <=> 3-methoxy-4-hydroxyphenylglycolaldehyde + H2O + NAD(+)  (intracellular)
   Genes: MetaCyc_GBYM_5424_MONOMER

9. Succinate-semialdehyde:NAD+ oxidoreductase, EC 1.2.1.16, 1.2.1.24
   2 H(+) + NADH(2-) + succinate(2-) <=> 4-oxobutanoate + H2O + NAD(+)  (intracellular)
   Genes: PFLU1938 or PFLU4039

10. 3,4-dihydroxyphenylethyleneglycol:NAD+ oxidoreductase, EC 1.1.1.1
   3,4-dihydroxyphenylethyleneglycol + NAD(+) <=> H(+) + NADH(2-) + 3,4-dihydroxymandelaldehyde  (intracellular)
   Genes: PFLU1295 or PFLU1412 or PFLU4115 or MetaCyc_GBYM_1228_MONOMER or MetaCyc_GBYM_3706_MONOMER

11. 4-[(1R)-2-Amino-1-hydroxyethyl]-1,2-benzenediol:oxygen oxidoreductase(deaminating)(flavin-containing), EC 1.4.3.4
   H(+) + H2O + dioxygen + noradrenaline <=> H(+) + NH4(+) + 3,4-dihydroxymandelaldehyde + hydrogen peroxide  (intracellular)
   Genes: PFLU4065

12. 4-[(1R)-1-Hydroxy-2-(methylamino)ethyl]-1,2-benzenediol:oxygen oxidoreductase(deaminating)(flavin-containing), EC 1.4.3.4
   H2O + R-adrenaline + dioxygen <=> 3,4-dihydroxymandelaldehyde + hydrogen peroxide + methylammonium  (intracellular)
   Genes: PFLU4065

13. 3,4-Dihydroxymandelaldehyde:NAD+ oxidoreductase, EC 1.2.1.3, 1.2.1.5
   H(+) + H(+) + NADH(2-) + 3,4-dihydroxymandelate <=> 3,4-dihydroxymandelaldehyde + H2O + NAD(+)  (intracellular)
   Genes: MetaCyc_GBYM_5424_MONOMER

14. 5-carboxymethyl-2-hydroxymuconic-semialdehyde:NAD+ oxidoreductase, EC 1.1.1.312, 1.2.1.45, 1.2.1.60
   2 H(+) + NADH(2-) + (3E)-5-oxopent-3-ene-1,2,5-tricarboxylate <=> 5-Carboxymethyl-2-hydroxymuconic semialdehyde + H2O + NAD(+)  (intracellular)
   Genes: PFLU3271 or MetaCyc_GBYM_2880_MONOMER

15. 4-Hydroxyphenylethanol:NAD+ oxidoreductase, EC 1.1.1.1, 1.1.1.90
   H(+) + NADH(2-) + (4-hydroxyphenyl)acetaldehyde <=> 2-(4-hydroxyphenyl)ethanol + NAD(+)  (intracellular)
   Genes: MetaCyc_GBYM_1228_MONOMER or MetaCyc_GBYM_3706_MONOMER

16. 3-Methoxytyramine:oxygen oxidoreductase (deaminating) (copper-containing), EC 1.4.3.4
   H2O + 3-methoxytyramine + dioxygen <=> NH4(+) + hydrogen peroxide + (4-hydroxy-3-methoxyphenyl)acetaldehyde  (intracellular)
   Genes: PFLU4065

17. Tyramine:oxygen oxidoreductase(deaminating)(flavin-containing), EC 1.4.3.21, 1.4.3.22, 1.4.3.4, 1.4.3.6, 1.4.9.2
   H2O + dioxygen + tyramine <=> NH4(+) + hydrogen peroxide + (4-hydroxyphenyl)acetaldehyde  (intracellular)
   Genes: PFLU4065

18. L-Tyrosine:oxygen oxidoreductase (deaminating), EC 1.4.3.2
   H(+) + H2O + dioxygen + L-tyrosine zwitterion <=> H(+) + NH4(+) + 3-(4-hydroxyphenyl)pyruvate + hydrogen peroxide  (intracellular)
   Genes: PFLU0897 or PFLU1646 or PFLU2233 or PFLU3176 or PFLU4027 or PFLU4209 or PFLU4293 or PFLU4460 or PFLU5135

19. 4-Hydroxyphenylpyruvate:oxygen oxidoreductase (hydroxylating,decarboxylating), EC 1.13.11.27
   CO(2) + homogentisate <=> 3-(4-hydroxyphenyl)pyruvate + dioxygen  (intracellular)
   Genes: PFLU2997 or PFLU5367 or MetaCyc_GBYM_2610_MONOMER

20. L-tyrosine:2-oxoglutarate aminotransferase, EC 2.6.1.1, 2.6.1.5, 2.6.1.57, 2.6.1.9
   2-oxoglutarate + L-tyrosine zwitterion <=> 3-(4-hydroxyphenyl)pyruvate + L-glutamate  (intracellular)
   Genes: PFLU2233 or PFLU3176 or PFLU4027 or PFLU4293 or PFLU0897 or PFLU1646 or PFLU5135 or PFLU4209 or PFLU4460

21. L-tyrosine:pyruvate aminotransferase, EC 2.6.1.58
   pyruvate + L-tyrosine zwitterion <=> 3-(4-hydroxyphenyl)pyruvate + L-alanine zwitterion  (intracellular)
   Genes: PFLU0897 or PFLU1646 or PFLU2233 or PFLU3176 or PFLU4027 or PFLU4209 or PFLU4293 or PFLU4460 or PFLU5135

22. Homogentisate:oxygen 1,2-oxidoreductase (decyclizing), EC 1.13.11.5
   H(+) + 4-maleylacetoacetate <=> homogentisate + dioxygen  (intracellular)
   Genes: PFLU1025 or MetaCyc_GBYM_5741_MONOMER

23. Gentisate:oxygen 1,2-oxidoreductase (decyclizing), EC 1.13.11.4
   H(+) + 3-maleylpyruvate <=> dioxygen + 2,5-dihydroxybenzoate  (intracellular)

24. 4-hydroxy-2-oxo-heptandioate succinate semialdehyde-lyase (pyruvate-forming), EC 4.1.2.-, 4.1.2.n4
   4-oxobutanoate + pyruvate <=> 4-hydroxy-2-ketopimelate  (intracellular)
   Genes: PFLU3276 or MetaCyc_GBYM_2885_MONOMER

25. R04895, EC 4.2.1.-
   2-oxohept-3-enedioate + H2O <=> 4-hydroxy-2-ketopimelate  (intracellular)
   Genes: PFLU3275

26. R04131, EC 4.2.1.-
   H2O + 2-Oxohept-3-enedioate <=> 4-hydroxy-2-ketopimelate  (intracellular)
   Genes: PFLU3275

27. 4-Maleylacetoacetate cis-trans-isomerase, EC 5.2.1.2
   4-maleylacetoacetate <=> 4-fumarylacetoacetate(2-)  (intracellular)
   Genes: PFLU1027 or MetaCyc_GBYM_962_MONOMER

28. 4-fumarylacetoacetate fumarylhydrolase, EC 3.7.1.2
   H2O + 4-fumarylacetoacetate(2-) <=> H(+) + acetoacetate + fumarate(2-)  (intracellular)
   Genes: PFLU1026 or PFLU1951 or MetaCyc_GBYM_961_MONOMER or MetaCyc_GBYM_1649_MONOMER or MetaCyc_GBYM_2878_MONOMER

29. 3-fumarylpyruvate fumarylhydrolase, EC 3.7.1.-, 3.7.1.20, 3.7.1.5
   H2O + 3-fumarylpyruvate <=> H(+) + pyruvate + fumarate(2-)  (intracellular)
   Genes: MetaCyc_GBYM_2222_MONOMER

30. 5-Carboxymethyl-2-hydroxymuconate delta2,delta4-2-oxo,delta3-isomerase, EC 5.3.3.10
   (3E)-5-oxopent-3-ene-1,2,5-tricarboxylate <=> 5-Carboxy-2-oxohept-3-enedioate  (intracellular)
   Genes: PFLU1499 or PFLU2285 or PFLU3273

31. 5-oxopent-3-ene-1,2,5-tricarboxylate carboxy-lyase, EC 4.1.1.68
   H(+) + 5-Carboxy-2-oxohept-3-enedioate <=> CO(2) + 2-oxohept-3-enedioate  (intracellular)
   Genes: PFLU3269 or PFLU3270

32. R04134, EC 5.3.3.-
   2-oxohept-3-enedioate <=> 2-Oxohept-3-enedioate  (intracellular)
   Genes: PFLU3269 or PFLU3270

33. 3-Maleylpyruvate cis-trans-isomerase, EC 5.2.1.2, 5.2.1.4
   3-maleylpyruvate <=> 3-fumarylpyruvate  (intracellular)

Genes: PFLU2997, PFLU5367, MetaCyc_GBYM_2610_MONOMER, PFLU1938, PFLU4039, MetaCyc_GBYM_5655_MONOMER, MetaCyc_GBYM_5656_MONOMER, PFLU4065, PFLU1295, PFLU1412, PFLU4115, MetaCyc_GBYM_1228_MONOMER, MetaCyc_GBYM_3706_MONOMER, PFLU1027, MetaCyc_GBYM_962_MONOMER, PFLU1025, MetaCyc_GBYM_5741_MONOMER, PFLU3272, MetaCyc_GBYM_2881_MONOMER, PFLU2233, PFLU3176, PFLU4027, PFLU4293, PFLU0897, PFLU1646, PFLU5135, PFLU4209, PFLU4460, PFLU1499, PFLU2285, PFLU3273, PFLU3269, PFLU3270, PFLU3275, PFLU3276, MetaCyc_GBYM_2885_MONOMER, PFLU3271, MetaCyc_GBYM_2880_MONOMER, PFLU1026, PFLU1951, MetaCyc_GBYM_961_MONOMER, MetaCyc_GBYM_1649_MONOMER, MetaCyc_GBYM_2878_MONOMER, MetaCyc_GBYM_5424_MONOMER, MetaCyc_GBYM_2222_MONOMER